AGORA2 Helicobacter pylori GAMchJs124i: Folate metabolism
Organism: Helicobacter pylori GAMchJs124i
25 reactions and 20 genes.
Reactions are grouped by the subsystem they have in other AGORA2 strains.

1. 4-amino-4-deoxychorismate synthase (ADCS), EC 2.6.1.85
   chorismate + L-glutamine => 4-amino-4-deoxychorismate + L-glutamate  (cytoplasm)
   Genes: 1159062.3.1165_21.peg or 1159062.3.1470_22.peg

2. 4-aminobenzoate synthase (ADCL), EC 4.1.3.38
   4-amino-4-deoxychorismate => 4-Aminobenzoate + proton + Pyruvate  (cytoplasm)
   Genes: 1159062.3.1470_22.peg

3. dihydropteroate synthase (DHPS), EC 2.5.1.15
   2-Amino-4-hydroxy-6-hydroxymethyl-7,8-dihydropteridine + 4-Aminobenzoate => Dihydropteroate + Water  (cytoplasm)
   Genes: HMPREF1434_RS06460 or WP_001977539.1 or WP_002208289.1

4. dihydrofolate synthase (DHFS), EC 6.3.2.12
   ATP + Dihydropteroate + L-glutamate => ADP + 7,8-Dihydrofolate + proton + hydrogenphosphate  (cytoplasm)
   Genes: 1159062.3.445_11_19.peg

5. dihydrofolate reductase (DHFOR2), EC 1.5.1.3
   7,8-Dihydrofolate + Nicotinamide adenine dinucleotide phosphate <=> Folate + Nicotinamide adenine dinucleotide phosphate - reduced  (cytoplasm)
   Genes: HMPREF1434_RS06460

6. Dihydrofolate Reductase (DHFR), EC 1.5.1.3
   7,8-Dihydrofolate + proton + Nicotinamide adenine dinucleotide phosphate - reduced <=> Nicotinamide adenine dinucleotide phosphate + 5,6,7,8-Tetrahydrofolate  (cytoplasm)
   Genes: 1159062.3.15_13.peg

7. 5-Formyltetrahydrofolate:L-glutamate N-formiminotransferase (5MTHFGLUNFT)
   5-formyltetrahydrofolate(2-) + L-glutamate <=> proton + N-Formyl-L-glutamate + 5,6,7,8-Tetrahydrofolate  (cytoplasm)
   Genes: HMPREF1434_RS06795 or WP_001977590.1

8. TetrahydrofolateL-glutamate gamma-ligase (ADP-forming) (FPGS_tm), EC 6.3.2.17
   ATP + L-glutamate + 5,6,7,8-Tetrahydrofolate => ADP + proton + hydrogenphosphate + Tetrahydrofolyl-[Glu](2)  (cytoplasm)
   Genes: 1159062.3.445_11_19.peg

9. Glutamate formiminotransferase (EC 2.1.2.5) @ Glutamate formyltransferase (GLUFORT)
   5-Formiminotetrahydrofolate + L-glutamate <=> N-Formimidoyl-L-glutamate + proton + 5,6,7,8-Tetrahydrofolate  (cytoplasm)
   Genes: WP_001977590.1 or HMPREF1434_RS06795

10. dihydropteroate synthase (FOLD3), EC 2.5.1.15
   2-Amino-4-hydroxy-6-hydroxymethyl-7,8-dihydropteridine diphosphate + 4-Aminobenzoate => Dihydropteroate + Diphosphate  (cytoplasm)
   Genes: 1159062.3.15_13.peg

11. Folylpolyglutamate Synthetase (10Fthf) (FPGS7), EC 6.3.2.17
   10-Formyltetrahydrofolate + ATP + 4 L-glutamate => 10-formyltetrahydrofolate-[Glu](5) + ADP + 3 Water + proton + hydrogenphosphate  (cytoplasm)
   Genes: HMPREF1434_RS07210 and HMPREF1434_RS07210

12. Meso-diaminopimelate D-dehydrogenase (DAPMDH), EC 1.4.1.16
   meso-2,6-Diaminoheptanedioate + Water + Nicotinamide adenine dinucleotide phosphate <=> proton + L-2-Amino-6-oxopimelate + Nicotinamide adenine dinucleotide phosphate - reduced + Ammonium  (cytoplasm)
   Genes: 1159062.3.1473.peg

13. Dihydroneopterin triphosphate pyrophosphatase (DNTPPA), EC 3.6.1.-
   7,8-dihydroneopterin 3-triphosphate(4-) + Water => Dihydroneopterin monophosphate + proton + Diphosphate  (cytoplasm)

14. Dihydroneopterin monophosphate dephosphorylase (DNMPPA), EC 3.6.1.-
   Dihydroneopterin monophosphate + Water => Dihydroneopterin + hydrogenphosphate  (cytoplasm)

15. dihydroneopterin aldolase (DHNPA), EC 4.1.2.25
   Dihydroneopterin => 2-Amino-4-hydroxy-6-hydroxymethyl-7,8-dihydropteridine + glycolaldehyde  (cytoplasm)
   Genes: 1159062.3.503_7.peg or 1159062.3.99_7.peg

16. 2-amino-4-hydroxy-6-hydroxymethyldihydropteridine diphosphokinase (HPPK), EC 2.7.6.3
   2-Amino-4-hydroxy-6-hydroxymethyl-7,8-dihydropteridine + ATP => 2-Amino-4-hydroxy-6-hydroxymethyl-7,8-dihydropteridine diphosphate + AMP + proton  (cytoplasm)
   Genes: 1159062.3.952.peg

17. 5-Formethyltetrahydrofolate Cyclo-Ligase (FTHFCL), EC 6.3.3.2
   5-formyltetrahydrofolate(2-) + ATP => ADP + 5,10-Methenyltetrahydrofolate + hydrogenphosphate  (cytoplasm)
   Genes: WP_001977104.1 or HMPREF1434_RS05015

18. Methenyltetrahydrofolate Cyclohydrolase (MTHFC), EC 3.5.4.9
   Water + 5,10-Methenyltetrahydrofolate <=> 10-Formyltetrahydrofolate + proton  (cytoplasm)
   Genes: HMPREF1434_RS04135 and HMPREF1434_RS04135

19. formyltetrahydrofolate deformylase (FTHFD), EC 3.5.1.10
   10-Formyltetrahydrofolate + Water => Formate + proton + 5,6,7,8-Tetrahydrofolate  (cytoplasm)
   Genes: HMPREF1434_RS04440 or WP_025450569.1

20. Methylenetetrahydrofolate Dehydrogenase (NADP) (MTHFD), EC 1.5.1.5
   5,10-Methylenetetrahydrofolate + Nicotinamide adenine dinucleotide phosphate <=> 5,10-Methenyltetrahydrofolate + Nicotinamide adenine dinucleotide phosphate - reduced  (cytoplasm)
   Genes: HMPREF1434_RS04135 and HMPREF1434_RS04135

21. GTP 7, 8-8, 9-Dihydrolase (r0120), EC 3.5.4.16
   GTP + Water => Formamidopyrimidine nucleoside triphosphate  (cytoplasm)
   Genes: HMPREF1434_RS02995

22. Formamidopyrimidine Nucleoside Triphosphate 7, 8-8, 9-Dihydrolase (r0775), EC 3.5.4.16
   Formamidopyrimidine nucleoside triphosphate + Water => 2,5-Diaminopyrimidine nucleoside triphosphate + Formate + proton  (cytoplasm)
   Genes: HMPREF1434_RS02995

23. GTP 7, 8-8, 9-Dihydrolase (r0777), EC 3.5.4.16
   2,5-Diaminopyrimidine nucleoside triphosphate => 2,5-Diamino-6-(5-triphosphoryl-3,4-trihydroxy-2-oxopentyl)- amino-4-oxopyrimidine  (cytoplasm)
   Genes: HMPREF1434_RS02995

24. 2-Amino-4-Hydroxy-6- (Erythro-1, 2, 3-Trihydroxypropyl) Dihydropteridine Triphosphate 7, 8-8, 9-Dihydrolase (r0708), EC 3.5.4.16
   7,8-dihydroneopterin 3-triphosphate(4-) + Water => 2,5-Diamino-6-(5-triphosphoryl-3,4-trihydroxy-2-oxopentyl)- amino-4-oxopyrimidine  (cytoplasm)
   Genes: HMPREF1434_RS02995

25. 5-Methyltetrahydrofolate:NAD+ Oxidoreductase / Ec:1.5.1.20 (r0792)
   5-Methyltetrahydrofolate + Nicotinamide adenine dinucleotide <=> 2 proton + 5,10-Methylenetetrahydrofolate + Nicotinamide adenine dinucleotide - reduced  (cytoplasm)